Path2Models BMID000000140953: Biosynthesis of ansamycins
Organism: Ralstonia solanacearum CFBP2957
1 reaction and 1 gene.
The model assigns no subsystems; reactions are grouped by the KEGG pathway of their KEGG reaction, so a group may be only a fragment of its pathway. Arrows are two-way because the pipeline did not curate directions.

1. sedoheptulose-7-phosphate:D-glyceraldehyde-3-phosphate glycolaldehydetransferase, EC 2.2.1.-, 2.2.1.1
   sedoheptulose 7-phosphate(2-) + 1-deoxy-1-imino-D-erythrose 4-phosphate ⇌ 3-amino-3-deoxy-D-fructose 6-phosphate + D-ribose 5-phosphate  (intracellular)
   Genes: RCFBP_10699